AGORA2 Bacteroides pyogenes JCM 6292: Arginine and proline metabolism
Organism: Bacteroides pyogenes JCM 6292
15 reactions and 14 genes.

reaction | equation | compartment | EC | gene rule | PMID
5-deoxyadenosine nuclosidase | 5-Deoxyadenosine + H2O => 5-deoxyribose + Adenine | cytosol | - | - | -
acetylglutamate kinase | N-acetyl-L-glutamate(2-) + ATP => N-acetyl-L-gamma-glutamyl phosphate(3-) + ADP | cytosol | 2.7.2.8 | JCM6292_RS03800 | -
acetylornithine transaminase | N(2)-acetyl-L-ornithine + 2-Oxoglutarate <=> 2-acetamido-5-oxopentanoate + L-glutamate | cytosol | 2.6.1.11 | JCM6292_RS10280 | -
arginine decarboxylase | L-arginine + H+ => agmatinium(2+) + CO2 | cytosol | 4.1.1.19 | JCM6292_RS03795 | -
Agmantine deiminase | agmatinium(2+) + H2O => N-Carbamoylputrescine + Ammonium | cytosol | 3.5.3.12 | JCM6292_RS06850 | -
N-Carbamoylputrescine amidase | H2O + 2 H+ + N-Carbamoylputrescine => CO2 + Ammonium + Putrescine | cytosol | 3.5.1.53 | - | -
L-Erythro-4-Hydroxyglutamate:2-Oxoglutarate Aminotransferase | 2-Oxoglutarate + erythro-4-hydroxy-L-glutamate(1-) => 4-hydroxy-2-oxoglutarate(2-) + L-glutamate | cytosol | 2.6.1.1 | JCM6292_RS01085 or JCM6292_RS03290 or JCM6292_RS00810 or JCM6292_RS07050 or JCM6292_RS09255 | -
Glutamate-5-semialdehyde dehydrogenase, reversible | L-Glutamate 5-phosphate + H+ + NADPH <=> L-Glutamate 5-semialdehyde + NADP+ + phosphate | cytosol | 1.2.1.41 | JCM6292_RS11785 | -
methylthioadenosine nucleosidase | 5-Methylthioadenosine + H2O => 5-Methylthio-D-ribose + Adenine | cytosol | 3.2.2.16 | JCM6292_RS00735 and JCM6292_RS00735 | -
L-ProlineNADP+ 5-oxidoreductase | NADP+ + L-proline <=> 1-Pyrroline-5-carboxylate + 2 H+ + NADPH | cytosol | 1.5.1.2 | JCM6292_RS10270 | -
L-ProlineNAD+ 5-Oxidoreductase | NAD+ + L-proline => 1-Pyrroline-5-carboxylate + 2 H+ + NADH | cytosol | 1.5.1.2, 1.5.99.8 | JCM6292_RS10270 | -
Proline Dehydrogenase | FAD + L-proline => 1-Pyrroline-5-carboxylate + FADH2 + H+ | cytosol | 1.5.-.-, 1.5.99.8 | JCM6292_RS11455 | -
Proline dehydrogenase (trans-4-Hydroxy-L-proline) | trans-4-hydroxy-L-proline + FAD <=> L-1-Pyrroline-3-hydroxy-5-carboxylate + FADH2 + H+ | cytosol | 1.5.99.8 | JCM6292_RS11455 | -
Spermidine acetyltransferase | Acetyl-CoA + Spermidine => N(1)-acetylspermidinium(2+) + CoA + H+ | cytosol | 2.3.1.57 | JCM6292_RS07040 | -
Spermidine acetyltransferase (N8) | Acetyl-CoA + Spermidine => CoA + H+ + N(8)-acetylspermidinium(2+) | cytosol | 2.3.1.57, 2.6.1.29 | JCM6292_RS07040 | -

Genes: JCM6292_RS03800, JCM6292_RS10280, JCM6292_RS06850, JCM6292_RS03795, JCM6292_RS01085, JCM6292_RS03290, JCM6292_RS00810, JCM6292_RS07050, JCM6292_RS09255, JCM6292_RS11785, JCM6292_RS00735, JCM6292_RS10270, JCM6292_RS11455, JCM6292_RS07040